One subsystem of P1_A12 (Mvgnu/glyclact), a genome-scale metabolic model of an organism or community that the file does not name: 7 reactions and 1 gene.
The model file names no subsystems; reactions are grouped by the subsystem or pathway that their identifiers have in BiGG, VMH, KEGG or MetaCyc, so a group may be only a fragment of its pathway.

1. 2 4 dienoyl CoA reductase
   2 trans 4 cis decadienoyl CoA + H+ + Nicotinamide adenine dinucleotide phosphate - reduced -> Trans-Dec-2-enoyl-CoA + Nicotinamide adenine dinucleotide phosphate  (cytosol)
   Genes: NNCKHBMJ_02608

2. 3R 3 Hydroxypentanoyl CoA reductase
   3-Hydroxypentoyl-CoA + Nicotinamide adenine dinucleotide phosphate -> 3 Oxopentanoyl CoA + H+ + Nicotinamide adenine dinucleotide phosphate - reduced  (cytosol)

3. 3 Oxopentanoyl CoA thiolase
   3 Oxopentanoyl CoA + Coenzyme A -> Acetyl-CoA + Propanoyl-CoA  (cytosol)

4. FAO11
   ATP + 8 Coenzyme A + 6 Flavin adenine dinucleotide oxidized + 7 H2O + Hexadecenoate (n-C16:1) + 7 Nicotinamide adenine dinucleotide -> 8 Acetyl-CoA + AMP + 6 Flavin adenine dinucleotide reduced + 7 H+ + 7 Nicotinamide adenine dinucleotide - reduced + Diphosphate  (cytosol)
   MetaNetX MNXR99247

5. Fatty acid oxidation (octadecanoate)
   ATP + 9 Coenzyme A + 8 Flavin adenine dinucleotide oxidized + 8 H2O + 8 Nicotinamide adenine dinucleotide + Octadecanoate (n-C18:0) -> 9 Acetyl-CoA + AMP + 8 Flavin adenine dinucleotide reduced + 8 H+ + 8 Nicotinamide adenine dinucleotide - reduced + Diphosphate  (cytosol)
   MetaNetX MNXR99259

6. Fatty acid synthase  n C120, EC 2.3.1.85
   Decanoate (n-C10:0) + 3 H+ + Malonyl CoA + 2 Nicotinamide adenine dinucleotide phosphate - reduced -> CO2 + Coenzyme A + Dodecanoate (n-C12:0) + H2O + 2 Nicotinamide adenine dinucleotide phosphate  (cytosol)
   MetaNetX MNXR99386

7. PLCD
   H2O + Phosphatidyl 1D myo inositol -> 1,2-Diacyl-sn-glycerol (dihexadecanoyl, n-C16:0) + H+ + 1D-myo-Inositol 1-phosphate  (cytosol)
   MetaNetX MNXR102900

Subsystem: Fatty Acid Metabolism